# Biotin metabolism - Bifidobacterium animalis subsp. lactis Bl12
KEGG pathway bani00780
Organism: Bifidobacterium animalis subsp. lactis Bl12 (Prokaryotes > Bacteria > Actinomycetota > Bifidobacterium)
Derived from the reference map by orthology, which does not show that the pathway is active here.
Class: Metabolism > Metabolism of cofactors and vitamins

## Reactions
* Biotin => Biotinyl-5'-AMP. ATP + Biotin <=> Diphosphate + Biotinyl-5'-AMP (R01074, EC 6.3.4.15). Catalysed by BirA family transcriptional regulator, biotin operon repressor / biotin---[acetyl-CoA-carboxylase] ligase: BL12_01575.
* Biotinyl-5'-AMP => Holo-[carboxylase]. Biotinyl-5'-AMP + Apo-[carboxylase] <=> AMP + Holo-[carboxylase] (R05145, EC 6.3.4.15). Catalysed by BirA family transcriptional regulator, biotin operon repressor / biotin---[acetyl-CoA-carboxylase] ligase: BL12_01575.
